A KEGG organism pathway
Organism: Salmonella enterica subsp. enterica serovar Typhimurium LT2 (Prokaryotes > Bacteria > Enterobacteria > Salmonella) (part 2 of 10)
Projected from a reference pathway through KEGG orthologs, so not all of it need apply to this organism.

## Reaction sequence 6
(3) Isocitrate <=> 2-Oxoglutarate. Isocitrate + NADP+ <=> Oxalosuccinate + NADPH + H+ (R01899, EC 1.1.1.42). Catalysed by isocitrate dehydrogenase: icdA (STM1238). Then: Oxalosuccinate <=> 2-Oxoglutarate + CO2 (R00268, EC 1.1.1.42). Catalysed by isocitrate dehydrogenase: icdA. Alternatively: Isocitrate + NADP+ <=> 2-Oxoglutarate + CO2 + NADPH + H+ (R00267, EC 1.1.1.42). Catalysed by isocitrate dehydrogenase: icdA.
(4) 2-Oxoglutarate + Enzyme N6-(lipoyl)lysine => [Dihydrolipoyllysine-residue succinyltransferase] S-succinyldihydrolipoyllysine. 2-Oxoglutarate + Thiamin diphosphate <=> 3-Carboxy-1-hydroxypropyl-ThPP + CO2 (R00621, EC 1.2.4.2). Catalysed by 2-oxoglutarate dehydrogenase E1 component: sucA (STM0736). Then: 3-Carboxy-1-hydroxypropyl-ThPP + Enzyme N6-(lipoyl)lysine <=> [Dihydrolipoyllysine-residue succinyltransferase] S-succinyldihydrolipoyllysine + Thiamin diphosphate (R03316, EC 1.2.4.2). Catalysed by 2-oxoglutarate dehydrogenase E1 component: sucA. Alternatively: 2-Oxoglutarate + Enzyme N6-(lipoyl)lysine <=> [Dihydrolipoyllysine-residue succinyltransferase] S-succinyldihydrolipoyllysine + CO2 (R01700, EC 1.2.4.2). Catalysed by 2-oxoglutarate dehydrogenase E1 component: sucA.
(5) [Dihydrolipoyllysine-residue succinyltransferase] S-succinyldihydrolipoyllysine => Succinyl-CoA + Enzyme N6-(dihydrolipoyl)lysine. Succinyl-CoA + Enzyme N6-(dihydrolipoyl)lysine <=> CoA + [Dihydrolipoyllysine-residue succinyltransferase] S-succinyldihydrolipoyllysine (R02570, EC 2.3.1.61). Catalysed by 2-oxoglutarate dehydrogenase E2 component (dihydrolipoamide succinyltransferase): sucB (STM0737).
(6) Enzyme N6-(dihydrolipoyl)lysine <=> Enzyme N6-(lipoyl)lysine. Enzyme N6-(dihydrolipoyl)lysine + NAD+ <=> Enzyme N6-(lipoyl)lysine + NADH + H+ (R07618, EC 1.8.1.4). Catalysed by dihydrolipoyl dehydrogenase: lpdA (STM0154).
(7) Succinyl-CoA <=> Succinate. ATP + Succinate + CoA <=> ADP + Orthophosphate + Succinyl-CoA (R00405, EC 6.2.1.5). Catalysed by succinyl-CoA synthetase alpha subunit: sucD (STM0739); succinyl-CoA synthetase beta subunit: sucC (STM0738).
(8) Succinate <=> Fumarate. Quinone + Succinate <=> Hydroquinone + Fumarate (R02164, EC 1.3.5.1). Catalysed by succinate dehydrogenase flavoprotein subunit: sdhA (STM0734); succinate dehydrogenase iron-sulfur subunit: sdhB (STM0735); succinate dehydrogenase cytochrome b subunit: sdhC (STM0732); succinate dehydrogenase membrane anchor subunit: sdhD (STM0733); succinate dehydrogenase flavoprotein subunit: frdA (STM4343); succinate dehydrogenase iron-sulfur subunit: frdB (STM4342); succinate dehydrogenase subunit C: frdC (STM4341); succinate dehydrogenase subunit D: frdD (STM4340).
(9) Fumarate <=> (S)-Malate. (S)-Malate <=> Fumarate + H2O (R01082, EC 4.2.1.2). Catalysed by fumarate hydratase D: orf70 (STM1388); fumarate hydratase, class I: fumA (STM1468), fumB (STM4300); fumarate hydratase subunit alpha: STM0762; fumarate hydratase subunit beta: STM0761; fumarate hydratase, class II: fumC (STM1469).
(10) (S)-Malate <=> Oxaloacetate. (S)-Malate + NAD+ <=> Oxaloacetate + NADH + H+ (R00342, EC 1.1.1.37). Catalysed by malate dehydrogenase: mdh (STM3359).

## Reaction sequence 7
(1) Pyruvate <=> (S)-2-Acetolactate. (S)-2-Acetolactate + CO2 <=> 2 Pyruvate (R00226, EC 2.2.1.6). Catalysed by acetolactate synthase I/II/III large subunit: ilvI (STM0116), ilvB (STM3796), ilvG (STM3901); acetolactate synthase I/III small subunit: ilvH (STM0117), ilvN (STM3795); acetolactate synthase II small subunit: ilvM (STM3902).
(2) (S)-2-Acetolactate <=> 3-Hydroxy-3-methyl-2-oxobutanoic acid (R05071, EC 1.1.1.86). Catalysed by ketol-acid reductoisomerase: ilvC (STM3909).
(3) 3-Hydroxy-3-methyl-2-oxobutanoic acid => (R)-2,3-Dihydroxy-3-methylbutanoate. (R)-2,3-Dihydroxy-3-methylbutanoate + NADP+ <=> 3-Hydroxy-3-methyl-2-oxobutanoic acid + NADPH + H+ (R04440, EC 1.1.1.86). Catalysed by ketol-acid reductoisomerase: ilvC.
* Alternative to steps 2-3: (S)-2-Acetolactate => (R)-2,3-Dihydroxy-3-methylbutanoate. (R)-2,3-Dihydroxy-3-methylbutanoate + NADP+ <=> (S)-2-Acetolactate + NADPH + H+ (R04439, EC 1.1.1.86). Catalysed by ketol-acid reductoisomerase: ilvC.
(4) (R)-2,3-Dihydroxy-3-methylbutanoate <=> 3-Methyl-2-oxobutanoic acid. (R)-2,3-Dihydroxy-3-methylbutanoate <=> 3-Methyl-2-oxobutanoic acid + H2O (R04441, EC 4.2.1.9). Catalysed by dihydroxy-acid dehydratase: STM3531, ilvD (STM3904).
(5) 3-Methyl-2-oxobutanoic acid <=> L-Valine. L-Valine + 2-Oxoglutarate <=> 3-Methyl-2-oxobutanoic acid + L-Glutamate (R01214, EC 2.6.1.42). Catalysed by branched-chain amino acid aminotransferase: ilvE (STM3903).
(6) New starting compound: 2-Oxobutanoate <=> (S)-2-Aceto-2-hydroxybutanoate. Pyruvate + 2-Oxobutanoate <=> (S)-2-Aceto-2-hydroxybutanoate + CO2 (R08648, EC 2.2.1.6). Catalysed by acetolactate synthase I/II/III large subunit: ilvI, ilvB, ilvG; acetolactate synthase I/III small subunit: ilvH, ilvN; acetolactate synthase II small subunit: ilvM.
(7) (S)-2-Aceto-2-hydroxybutanoate <=> (R)-3-Hydroxy-3-methyl-2-oxopentanoate (R05069, EC 1.1.1.86). Catalysed by ketol-acid reductoisomerase: ilvC.
(8) (R)-3-Hydroxy-3-methyl-2-oxopentanoate => (R)-2,3-Dihydroxy-3-methylpentanoate. (R)-2,3-Dihydroxy-3-methylpentanoate + NADP+ <=> (R)-3-Hydroxy-3-methyl-2-oxopentanoate + NADPH + H+ (R05068, EC 1.1.1.86). Catalysed by ketol-acid reductoisomerase: ilvC.
(9) (R)-2,3-Dihydroxy-3-methylpentanoate <=> (S)-3-Methyl-2-oxopentanoic acid. (R)-2,3-Dihydroxy-3-methylpentanoate <=> (S)-3-Methyl-2-oxopentanoic acid + H2O (R05070, EC 4.2.1.9). Catalysed by dihydroxy-acid dehydratase: STM3531, ilvD.
(10) (S)-3-Methyl-2-oxopentanoic acid <=> L-Isoleucine. L-Isoleucine + 2-Oxoglutarate <=> (S)-3-Methyl-2-oxopentanoic acid + L-Glutamate (R02199, EC 2.6.1.42). Catalysed by branched-chain amino acid aminotransferase: ilvE.

## Reaction sequence 8
(1) L-Glutamate <=> L-Glutamyl-tRNA(Glu). tRNA(Glu) + L-Glutamate + ATP <=> L-Glutamyl-tRNA(Glu) + Diphosphate + AMP (R05578, EC 6.1.1.17). Catalysed by glutamyl-tRNA synthetase: gltX (STM2415).
(2) L-Glutamyl-tRNA(Glu) <=> (S)-4-Amino-5-oxopentanoate. L-Glutamyl-tRNA(Glu) + NADPH + H+ <=> (S)-4-Amino-5-oxopentanoate + tRNA(Glu) + NADP+ (R04109, EC 1.2.1.70). Catalysed by glutamyl-tRNA reductase: hemA (STM1777).
(3) (S)-4-Amino-5-oxopentanoate <=> 5-Aminolevulinate. 5-Aminolevulinate <=> (S)-4-Amino-5-oxopentanoate (R02272, EC 5.4.3.8). Catalysed by glutamate-1-semialdehyde 2,1-aminomutase: hemL (STM0202).
(4) 5-Aminolevulinate <=> Porphobilinogen. 2 5-Aminolevulinate <=> Porphobilinogen + 2 H2O (R00036, EC 4.2.1.24). Catalysed by porphobilinogen synthase: hemB (STM0372).
(5) Porphobilinogen <=> Hydroxymethylbilane. 4 Porphobilinogen + H2O <=> Hydroxymethylbilane + 4 Ammonia (R00084, EC 2.5.1.61). Catalysed by hydroxymethylbilane synthase: hemC (STM3938).
(6) Hydroxymethylbilane <=> Uroporphyrinogen III. Hydroxymethylbilane <=> Uroporphyrinogen III + H2O (R03165, EC 4.2.1.75). Catalysed by uroporphyrinogen-III synthase: hemD (STM3937).
(7) Uroporphyrinogen III <=> Coproporphyrinogen III. Uroporphyrinogen III <=> Coproporphyrinogen III + 4 CO2 (R03197, EC 4.1.1.37). Catalysed by uroporphyrinogen decarboxylase: hemE (STM4167).
(8) Coproporphyrinogen III <=> Protoporphyrinogen IX. Coproporphyrinogen III + Oxygen <=> Protoporphyrinogen IX + 2 CO2 + 2 H2O (R03220, EC 1.3.3.3). Catalysed by coproporphyrinogen III oxidase: hemF (STM2451). Alternatively: Coproporphyrinogen III + 2 S-Adenosyl-L-methionine <=> Protoporphyrinogen IX + 2 CO2 + 2 L-Methionine + 2 5'-Deoxyadenosine (R06895, EC 1.3.98.3). Catalysed by oxygen-independent coproporphyrinogen III oxidase: hemN (STM4004), STM4012.
(9) Protoporphyrinogen IX <=> Protoporphyrin. Protoporphyrinogen IX + 3 Quinone <=> Protoporphyrin + 3 Hydroquinone (R09489, EC 1.3.5.3). Catalysed by menaquinone-dependent protoporphyrinogen oxidase: hemG (STM3987).
(10) Protoporphyrin <=> Heme. Protoporphyrin + Fe2+ <=> Heme + 2 H+ (R00310, EC 4.98.1.1). Catalysed by protoporphyrin/coproporphyrin ferrochelatase: hemH (STM0489).

## Reaction sequence 9
(1) 5-Phospho-alpha-D-ribose 1-diphosphate <=> 1-(5-Phospho-D-ribosyl)-ATP. 1-(5-Phospho-D-ribosyl)-ATP + Diphosphate <=> ATP + 5-Phospho-alpha-D-ribose 1-diphosphate (R01071, EC 2.4.2.17). Catalysed by ATP phosphoribosyltransferase: hisG (STM2071).
(2) 1-(5-Phospho-D-ribosyl)-ATP <=> Phosphoribosyl-AMP. 1-(5-Phospho-D-ribosyl)-ATP + H2O <=> Phosphoribosyl-AMP + Diphosphate (R04035, EC 3.6.1.31). Catalysed by phosphoribosyl-AMP cyclohydrolase / phosphoribosyl-ATP pyrophosphohydrolase: hisI (STM2078).
(3) Phosphoribosyl-AMP <=> 5-(5-Phospho-D-ribosylaminoformimino)-1-(5-phosphoribosyl)-imidazole-4-carboxamide. Phosphoribosyl-AMP + H2O <=> 5-(5-Phospho-D-ribosylaminoformimino)-1-(5-phosphoribosyl)-imidazole-4-carboxamide (R04037, EC 3.5.4.19). Catalysed by phosphoribosyl-AMP cyclohydrolase / phosphoribosyl-ATP pyrophosphohydrolase: hisI.
(4) 5-(5-Phospho-D-ribosylaminoformimino)-1-(5-phosphoribosyl)-imidazole-4-carboxamide <=> N-(5'-Phospho-D-1'-ribulosylformimino)-5-amino-1-(5''-phospho-D-ribosyl)-4-imidazolecarboxamide (R04640, EC 5.3.1.16). Catalysed by phosphoribosylformimino-5-aminoimidazole carboxamide ribotide isomerase: hisA (STM2076).
(5) N-(5'-Phospho-D-1'-ribulosylformimino)-5-amino-1-(5''-phospho-D-ribosyl)-4-imidazolecarboxamide <=> D-erythro-1-(Imidazol-4-yl)glycerol 3-phosphate. N-(5'-Phospho-D-1'-ribulosylformimino)-5-amino-1-(5''-phospho-D-ribosyl)-4-imidazolecarboxamide + L-Glutamine <=> D-erythro-1-(Imidazol-4-yl)glycerol 3-phosphate + 1-(5'-Phosphoribosyl)-5-amino-4-imidazolecarboxamide + L-Glutamate (R04558, EC 4.3.2.10). Catalysed by imidazole glycerol-phosphate synthase subunit HisF: hisF (STM2077); imidazole glycerol-phosphate synthase subunit HisH: hisH (STM2075).
(6) D-erythro-1-(Imidazol-4-yl)glycerol 3-phosphate <=> 3-(Imidazol-4-yl)-2-oxopropyl phosphate. D-erythro-1-(Imidazol-4-yl)glycerol 3-phosphate <=> 3-(Imidazol-4-yl)-2-oxopropyl phosphate + H2O (R03457, EC 4.2.1.19). Catalysed by imidazoleglycerol-phosphate dehydratase / histidinol-phosphatase: hisB (STM2074).
(7) 3-(Imidazol-4-yl)-2-oxopropyl phosphate <=> L-Histidinol phosphate. L-Histidinol phosphate + 2-Oxoglutarate <=> 3-(Imidazol-4-yl)-2-oxopropyl phosphate + L-Glutamate (R03243, EC 2.6.1.9). Catalysed by histidinol-phosphate aminotransferase: hisC (STM2073).
(8) L-Histidinol phosphate <=> L-Histidinol. L-Histidinol phosphate + H2O <=> L-Histidinol + Orthophosphate (R03013, EC 3.1.3.15). Catalysed by imidazoleglycerol-phosphate dehydratase / histidinol-phosphatase: hisB.
(9) L-Histidinol <=> L-Histidinal. L-Histidinol + NAD+ <=> L-Histidinal + NADH + H+ (R03012, EC 1.1.1.23). Catalysed by histidinol dehydrogenase: hisD (STM2072).
(10) L-Histidinal <=> L-Histidine. L-Histidinal + H2O + NAD+ <=> L-Histidine + NADH + H+ (R01163, EC 1.1.1.23). Catalysed by histidinol dehydrogenase: hisD.

## Reaction sequence 10
(1) UDP-N-acetyl-alpha-D-glucosamine <=> UDP-3-O-(3-hydroxytetradecanoyl)-N-acetylglucosamine. (3R)-3-Hydroxytetradecanoyl-[acyl-carrier protein] + UDP-N-acetyl-alpha-D-glucosamine <=> Acyl-carrier protein + UDP-3-O-(3-hydroxytetradecanoyl)-N-acetylglucosamine (R04567, EC 2.3.1.129). Catalysed by UDP-N-acetylglucosamine acyltransferase: lpxA (STM0228).
(2) UDP-3-O-(3-hydroxytetradecanoyl)-N-acetylglucosamine <=> UDP-3-O-(3-hydroxytetradecanoyl)-D-glucosamine. UDP-3-O-(3-hydroxytetradecanoyl)-N-acetylglucosamine + H2O <=> UDP-3-O-(3-hydroxytetradecanoyl)-D-glucosamine + Acetate (R04587, EC 3.5.1.108). Catalysed by UDP-3-O-[3-hydroxymyristoyl] N-acetylglucosamine deacetylase: lpxC (STM0134).
(3) UDP-3-O-(3-hydroxytetradecanoyl)-D-glucosamine <=> UDP-2,3-bis(3-hydroxytetradecanoyl)glucosamine. UDP-3-O-(3-hydroxytetradecanoyl)-D-glucosamine + (3R)-3-Hydroxytetradecanoyl-[acyl-carrier protein] <=> UDP-2,3-bis(3-hydroxytetradecanoyl)glucosamine + Acyl-carrier protein (R04550, EC 2.3.1.191). Catalysed by UDP-3-O-[3-hydroxymyristoyl] glucosamine N-acyltransferase: lpxD (STM0226).
(4) UDP-2,3-bis(3-hydroxytetradecanoyl)glucosamine <=> Lipid X. UDP-2,3-bis(3-hydroxytetradecanoyl)glucosamine + H2O <=> UMP + Lipid X (R04549, EC 3.6.1.54). Catalysed by UDP-2,3-diacylglucosamine hydrolase: lpxH (STM0535).
(5) UDP-2,3-bis(3-hydroxytetradecanoyl)glucosamine + Lipid X <=> Lipid A disaccharide. UDP-2,3-bis(3-hydroxytetradecanoyl)glucosamine + Lipid X <=> UDP + Lipid A disaccharide (R04606, EC 2.4.1.182). Catalysed by lipid-A-disaccharide synthase: lpxB (STM0229).
(6) Lipid A disaccharide <=> 2,3,2'3'-Tetrakis(3-hydroxytetradecanoyl)-D-glucosaminyl-1,6-beta-D-glucosamine 1,4'-bisphosphate. ATP + Lipid A disaccharide <=> ADP + 2,3,2'3'-Tetrakis(3-hydroxytetradecanoyl)-D-glucosaminyl-1,6-beta-D-glucosamine 1,4'-bisphosphate (R04657, EC 2.7.1.130). Catalysed by tetraacyldisaccharide 4'-kinase: lpxK (STM0985).
(7) 2,3,2'3'-Tetrakis(3-hydroxytetradecanoyl)-D-glucosaminyl-1,6-beta-D-glucosamine 1,4'-bisphosphate <=> 3-Deoxy-D-manno-octulosonyl-lipid IV(A). 2,3,2'3'-Tetrakis(3-hydroxytetradecanoyl)-D-glucosaminyl-1,6-beta-D-glucosamine 1,4'-bisphosphate + CMP-3-deoxy-D-manno-octulosonate <=> 3-Deoxy-D-manno-octulosonyl-lipid IV(A) + CMP (R04658, EC 2.4.99.12). Catalysed by 3-deoxy-D-manno-octulosonic-acid transferase: kdtA (STM3724).
(8) 3-Deoxy-D-manno-octulosonyl-lipid IV(A) <=> KDO2-lipid IVA. 3-Deoxy-D-manno-octulosonyl-lipid IV(A) + CMP-3-deoxy-D-manno-octulosonate <=> KDO2-lipid IVA + CMP (R05074, EC 2.4.99.13). Catalysed by 3-deoxy-D-manno-octulosonic-acid transferase: kdtA.
(9) KDO2-lipid IVA <=> Lauroyl-KDO2-lipid IV(A). Dodecanoyl-[acyl-carrier protein] + KDO2-lipid IVA <=> Lauroyl-KDO2-lipid IV(A) + Acyl-carrier protein (R05146, EC 2.3.1.241). Catalysed by Kdo2-lipid IVA lauroyltransferase/acyltransferase: htrB (STM1155).
(10) Lauroyl-KDO2-lipid IV(A) <=> KDO2-lipid A. Tetradecanoyl-[acp] + Lauroyl-KDO2-lipid IV(A) <=> KDO2-lipid A + Acyl-carrier protein (R05075, EC 2.3.1.243). Catalysed by lauroyl-Kdo2-lipid IVA myristoyltransferase: msbB (STM1889).

## Reaction sequence 11
(1) alpha-D-Glucose <=> alpha-D-Glucose 6-phosphate. ATP + alpha-D-Glucose <=> ADP + alpha-D-Glucose 6-phosphate (R01786, EC 2.7.1.2). Catalysed by glucokinase: glk (STM2403).
(2) alpha-D-Glucose 6-phosphate <=> D-Fructose 6-phosphate. Reaction R13199 (pgi, STM2757), as in step 9 of reaction sequence 5.
(3) D-Fructose 6-phosphate <=> D-Fructose 1,6-bisphosphate. ATP + D-Fructose 6-phosphate <=> ADP + D-Fructose 1,6-bisphosphate (R00756, EC 2.7.1.11). Catalysed by 6-phosphofructokinase 1: pfkA (STM4062); 6-phosphofructokinase 2: pfkB (STM1326).
(4) D-Fructose 1,6-bisphosphate <=> Glycerone phosphate + D-Glyceraldehyde 3-phosphate (R01068, EC 4.1.2.13). Catalysed by fructose-bisphosphate aldolase, class II: fba (STM3068); fructose-bisphosphate aldolase, class I: fbaB (STM2141).
(5) Glycerone phosphate <=> D-Glyceraldehyde 3-phosphate. D-Glyceraldehyde 3-phosphate <=> Glycerone phosphate (R01015, EC 5.3.1.1). Catalysed by triosephosphate isomerase (TIM): tpiA (STM4081).
(6) D-Glyceraldehyde 3-phosphate <=> 3-Phospho-D-glyceroyl phosphate. D-Glyceraldehyde 3-phosphate + Orthophosphate + NAD+ <=> 3-Phospho-D-glyceroyl phosphate + NADH + H+ (R01061, EC 1.2.1.12). Catalysed by glyceraldehyde 3-phosphate dehydrogenase (phosphorylating): gapA (STM1290).
(7) 3-Phospho-D-glyceroyl phosphate <=> 3-Phospho-D-glycerate. ATP + 3-Phospho-D-glycerate <=> ADP + 3-Phospho-D-glyceroyl phosphate (R01512, EC 2.7.2.3). Catalysed by phosphoglycerate kinase: pgk (STM3069).
(8) 3-Phospho-D-glycerate <=> 2-Phospho-D-glycerate. 2-Phospho-D-glycerate <=> 3-Phospho-D-glycerate (R01518, EC 5.4.2.11, 5.4.2.12). Catalysed by 2,3-bisphosphoglycerate-dependent phosphoglycerate mutase: gpmA (STM0772); 2,3-bisphosphoglycerate-independent phosphoglycerate mutase: pmgI (STM3704); 2,3-bisphosphoglycerate-dependent phosphoglycerate mutase: gpmB (STM4585).
(9) 2-Phospho-D-glycerate <=> Phosphoenolpyruvate. 2-Phospho-D-glycerate <=> Phosphoenolpyruvate + H2O (R00658, EC 4.2.1.11). Catalysed by enolase 1/2/3: eno (STM2952).
(10) Phosphoenolpyruvate <=> Pyruvate. ATP + Pyruvate <=> ADP + Phosphoenolpyruvate (R00200, EC 2.7.1.40). Catalysed by pyruvate kinase: pykF (STM1378), pykA (STM1888).

## Reaction sequence 12
(1) L-Aspartate <=> 4-Phospho-L-aspartate. ATP + L-Aspartate <=> ADP + 4-Phospho-L-aspartate (R00480, EC 2.7.2.4). Catalysed by aspartate kinase: lysC (STM4220); bifunctional aspartokinase / homoserine dehydrogenase 1: thrA (STM0002); bifunctional aspartokinase / homoserine dehydrogenase 2: metL (STM4101).
(2) 4-Phospho-L-aspartate <=> L-Aspartate 4-semialdehyde. L-Aspartate 4-semialdehyde + Orthophosphate + NADP+ <=> 4-Phospho-L-aspartate + NADPH + H+ (R02291, EC 1.2.1.11). Catalysed by aspartate-semialdehyde dehydrogenase: asd (STM3539).
(3) L-Aspartate 4-semialdehyde <=> (2S,4S)-4-Hydroxy-2,3,4,5-tetrahydrodipicolinate. L-Aspartate 4-semialdehyde + Pyruvate <=> (2S,4S)-4-Hydroxy-2,3,4,5-tetrahydrodipicolinate + H2O (R10147, EC 4.3.3.7). Catalysed by 4-hydroxy-tetrahydrodipicolinate synthase: dapA (STM2489).
(4) (2S,4S)-4-Hydroxy-2,3,4,5-tetrahydrodipicolinate <=> 2,3,4,5-Tetrahydrodipicolinate. 2,3,4,5-Tetrahydrodipicolinate + NAD+ + H2O <=> (2S,4S)-4-Hydroxy-2,3,4,5-tetrahydrodipicolinate + NADH + H+ (R04198, EC 1.17.1.8). Catalysed by 4-hydroxy-tetrahydrodipicolinate reductase: dapB (STM0064). Alternatively: 2,3,4,5-Tetrahydrodipicolinate + NADP+ + H2O <=> (2S,4S)-4-Hydroxy-2,3,4,5-tetrahydrodipicolinate + NADPH + H+ (R04199, EC 1.17.1.8). Catalysed by 4-hydroxy-tetrahydrodipicolinate reductase: dapB.
(5) 2,3,4,5-Tetrahydrodipicolinate <=> N-Succinyl-2-L-amino-6-oxoheptanedioate. Succinyl-CoA + 2,3,4,5-Tetrahydrodipicolinate + H2O <=> CoA + N-Succinyl-2-L-amino-6-oxoheptanedioate (R04365, EC 2.3.1.117). Catalysed by 2,3,4,5-tetrahydropyridine-2,6-dicarboxylate N-succinyltransferase: dapD (STM0213).
(6) N-Succinyl-2-L-amino-6-oxoheptanedioate <=> N-Succinyl-LL-2,6-diaminoheptanedioate. N-Succinyl-LL-2,6-diaminoheptanedioate + 2-Oxoglutarate <=> N-Succinyl-2-L-amino-6-oxoheptanedioate + L-Glutamate (R04475, EC 2.6.1.17). Catalysed by acetylornithine/N-succinyldiaminopimelate aminotransferase: argD (STM3468).
(7) N-Succinyl-LL-2,6-diaminoheptanedioate <=> LL-2,6-Diaminoheptanedioate. N-Succinyl-LL-2,6-diaminoheptanedioate + H2O <=> Succinate + LL-2,6-Diaminoheptanedioate (R02734, EC 3.5.1.18). Catalysed by succinyl-diaminopimelate desuccinylase: dapE (STM2483).
(8) LL-2,6-Diaminoheptanedioate <=> meso-2,6-Diaminoheptanedioate (R02735, EC 5.1.1.7). Catalysed by diaminopimelate epimerase: dapF (STM3947).
(9) meso-2,6-Diaminoheptanedioate <=> L-Lysine. meso-2,6-Diaminoheptanedioate <=> L-Lysine + CO2 (R00451, EC 4.1.1.20). Catalysed by diaminopimelate decarboxylase: lysA (STM3013).

## Reaction sequence 13 (genes listed for only part of it)
(1) L-Aspartate <=> 4-Phospho-L-aspartate. Reaction R00480 (lysC, thrA, metL), as in step 1 of reaction sequence 12.
(2) 4-Phospho-L-aspartate <=> L-Aspartate 4-semialdehyde. Reaction R02291 (asd), as in step 2 of reaction sequence 12.
(3) L-Aspartate 4-semialdehyde <=> L-Homoserine. L-Homoserine + NAD+ <=> L-Aspartate 4-semialdehyde + NADH + H+ (R01773, EC 1.1.1.3). Catalysed by bifunctional aspartokinase / homoserine dehydrogenase 1: thrA; bifunctional aspartokinase / homoserine dehydrogenase 2: metL. Alternatively: L-Homoserine + NADP+ <=> L-Aspartate 4-semialdehyde + NADPH + H+ (R01775, EC 1.1.1.3). Catalysed by bifunctional aspartokinase / homoserine dehydrogenase 1: thrA; bifunctional aspartokinase / homoserine dehydrogenase 2: metL.
(4) L-Homoserine <=> O-Succinyl-L-homoserine. Succinyl-CoA + L-Homoserine <=> CoA + O-Succinyl-L-homoserine (R01777, EC 2.3.1.46). Catalysed by homoserine O-succinyltransferase/O-acetyltransferase: metA (STM4182).
(5) O-Succinyl-L-homoserine <=> L-Cystathionine. O-Succinyl-L-homoserine + L-Cysteine <=> L-Cystathionine + Succinate (R03260, EC 2.5.1.48). Catalysed by cystathionine gamma-synthase: metB (STM4100).
(6) From the product of step 3: L-Homoserine <=> O-Phospho-L-homoserine. ATP + L-Homoserine <=> ADP + O-Phospho-L-homoserine (R01771, EC 2.7.1.39). Catalysed by homoserine kinase: thrB (STM0003).
(7) O-Phospho-L-homoserine <=> L-Cystathionine. Reaction R13363. No gene is listed for this step.
(8) L-Cystathionine <=> L-Homocysteine. L-Cystathionine + H2O <=> L-Homocysteine + Ammonia + Pyruvate (R01286, EC 4.4.1.13). Catalysed by cysteine-S-conjugate beta-lyase: metC (STM3161); cysteine-S-conjugate beta-lyase: STM1557.
(9) L-Homocysteine <=> L-Methionine. 5-Methyltetrahydrofolate + L-Homocysteine <=> Tetrahydrofolate + L-Methionine (R00946, EC 2.1.1.13). Catalysed by 5-methyltetrahydrofolate--homocysteine methyltransferase: metH (STM4188). Alternatively: 5-Methyltetrahydropteroyltri-L-glutamate + L-Homocysteine <=> Tetrahydropteroyltri-L-glutamate + L-Methionine (R04405, EC 2.1.1.14). Catalysed by 5-methyltetrahydropteroyltriglutamate--homocysteine methyltransferase: metE (STM3965).

## Reaction sequence 14
(1) Cob(II)yrinate a,c diamide <=> Adenosyl cobyrinate a,c diamide. 2 ATP + 2 Cob(II)yrinate a,c diamide + [Reduced NADPH---hemoprotein reductase] <=> 2 Triphosphate + 2 Adenosyl cobyrinate a,c diamide + [Oxidized NADPH---hemoprotein reductase] (R12184, EC 2.5.1.17). Catalysed by cob(I)alamin adenosyltransferase: btuR (STM1718).
(2) Adenosyl cobyrinate a,c diamide <=> Adenosyl cobyrinate hexaamide. Adenosyl cobyrinate a,c diamide + 4 L-Glutamine + 4 ATP + 4 H2O <=> Adenosyl cobyrinate hexaamide + 4 L-Glutamate + 4 Orthophosphate + 4 ADP (R05225, EC 6.3.5.10). Catalysed by adenosylcobyric acid synthase: cbiP (STM2019).
(3) Adenosyl cobyrinate hexaamide <=> Adenosyl cobinamide. ATP + Adenosyl cobyrinate hexaamide + (R)-1-Aminopropan-2-ol <=> ADP + Orthophosphate + Adenosyl cobinamide (R07302, EC 6.3.1.10). Catalysed by adenosylcobinamide-phosphate synthase: cibB (STM2034).
(4) Adenosyl cobinamide <=> Adenosyl cobinamide phosphate. Adenosyl cobinamide + ATP <=> Adenosyl cobinamide phosphate + ADP (R05221, EC 2.7.1.156). Catalysed by adenosylcobinamide kinase / adenosylcobinamide-phosphate guanylyltransferase: cobU (STM2018). Alternatively: Adenosyl cobinamide + GTP <=> Adenosyl cobinamide phosphate + GDP (R06558, EC 2.7.1.156). Catalysed by adenosylcobinamide kinase / adenosylcobinamide-phosphate guanylyltransferase: cobU.
* Alternative to steps 3-4: Adenosyl cobyrinate hexaamide <=> Adenosyl cobinamide phosphate. Adenosyl cobyrinate hexaamide + D-1-Aminopropan-2-ol O-phosphate + ATP <=> Adenosyl cobinamide phosphate + ADP + Orthophosphate (R06529, EC 6.3.1.10). Catalysed by adenosylcobinamide-phosphate synthase: cibB.
(5) Adenosyl cobinamide phosphate <=> Adenosine-GDP-cobinamide. Adenosyl cobinamide phosphate + GTP <=> Adenosine-GDP-cobinamide + Diphosphate (R05222, EC 2.7.7.62). Catalysed by adenosylcobinamide kinase / adenosylcobinamide-phosphate guanylyltransferase: cobU.
(6) New starting compound: Dimethylbenzimidazole <=> N1-(5-Phospho-alpha-D-ribosyl)-5,6-dimethylbenzimidazole. Nicotinate D-ribonucleotide + Dimethylbenzimidazole <=> Nicotinate + N1-(5-Phospho-alpha-D-ribosyl)-5,6-dimethylbenzimidazole + H+ (R04148, EC 2.4.2.21). Catalysed by nicotinate-nucleotide--dimethylbenzimidazole phosphoribosyltransferase: cobT (STM2016).
(7) N1-(5-Phospho-alpha-D-ribosyl)-5,6-dimethylbenzimidazole <=> alpha-Ribazole. N1-(5-Phospho-alpha-D-ribosyl)-5,6-dimethylbenzimidazole + H2O <=> alpha-Ribazole + Orthophosphate (R04594, EC 3.1.3.73). Catalysed by alpha-ribazole phosphatase: cobC (STM0643).
(8) Adenosine-GDP-cobinamide + alpha-Ribazole <=> Cobamide coenzyme. Cobamide coenzyme + GMP <=> Adenosine-GDP-cobinamide + alpha-Ribazole (R05223, EC 2.7.8.26). Catalysed by adenosylcobinamide-GDP ribazoletransferase: cobS (STM2017).

## Reaction sequence 15
(1) Malonyl-[acyl-carrier protein] <=> Malonyl-[acp] methyl ester. S-Adenosyl-L-methionine + Malonyl-[acyl-carrier protein] <=> S-Adenosyl-L-homocysteine + Malonyl-[acp] methyl ester (R09543, EC 2.1.1.197). Catalysed by malonyl-CoA O-methyltransferase: bioC (STM0796).
(2) Malonyl-[acp] methyl ester <=> 3-Ketoglutaryl-[acp] methyl ester. Malonyl-[acp] methyl ester + Malonyl-[acyl-carrier protein] <=> 3-Ketoglutaryl-[acp] methyl ester + CO2 + Acyl-carrier protein (R10115, EC 2.3.1.179, 2.3.1.41). Catalysed by 3-oxoacyl-[acyl-carrier-protein] synthase I: fabB; 3-oxoacyl-[acyl-carrier-protein] synthase II: fabF.
(3) 3-Ketoglutaryl-[acp] methyl ester <=> 3-Hydroxyglutaryl-[acp] methyl ester. 3-Ketoglutaryl-[acp] methyl ester + NADPH + H+ <=> 3-Hydroxyglutaryl-[acp] methyl ester + NADP+ (R10116, EC 1.1.1.100). Catalysed by 3-oxoacyl-[acyl-carrier protein] reductase: fabG.
(4) 3-Hydroxyglutaryl-[acp] methyl ester <=> Enoylglutaryl-[acp] methyl ester. 3-Hydroxyglutaryl-[acp] methyl ester <=> Enoylglutaryl-[acp] methyl ester + H2O (R10117, EC 4.2.1.59). Catalysed by 3-hydroxyacyl-[acyl-carrier-protein] dehydratase: fabZ.
(5) Enoylglutaryl-[acp] methyl ester <=> Glutaryl-[acp] methyl ester. Enoylglutaryl-[acp] methyl ester + NADPH + H+ <=> Glutaryl-[acp] methyl ester + NADP+ (R10118, EC 1.3.1.10). Catalysed by enoyl-[acyl-carrier protein] reductase I: fabI.
(6) Glutaryl-[acp] methyl ester <=> 3-Ketopimeloyl-[acp] methyl ester. Glutaryl-[acp] methyl ester + Malonyl-[acyl-carrier protein] <=> 3-Ketopimeloyl-[acp] methyl ester + CO2 + Acyl-carrier protein (R10119, EC 2.3.1.179, 2.3.1.41). Catalysed by 3-oxoacyl-[acyl-carrier-protein] synthase I: fabB; 3-oxoacyl-[acyl-carrier-protein] synthase II: fabF.
(7) 3-Ketopimeloyl-[acp] methyl ester <=> 3-Hydroxypimeloyl-[acp] methyl ester. 3-Ketopimeloyl-[acp] methyl ester + NADPH + H+ <=> 3-Hydroxypimeloyl-[acp] methyl ester + NADP+ (R10120, EC 1.1.1.100). Catalysed by 3-oxoacyl-[acyl-carrier protein] reductase: fabG.
(8) 3-Hydroxypimeloyl-[acp] methyl ester <=> Enoylpimeloyl-[acp] methyl ester. 3-Hydroxypimeloyl-[acp] methyl ester <=> Enoylpimeloyl-[acp] methyl ester + H2O (R10121, EC 4.2.1.59). Catalysed by 3-hydroxyacyl-[acyl-carrier-protein] dehydratase: fabZ.
(9) Enoylpimeloyl-[acp] methyl ester <=> Pimeloyl-[acyl-carrier protein] methyl ester. Enoylpimeloyl-[acp] methyl ester + NADPH + H+ <=> Pimeloyl-[acyl-carrier protein] methyl ester + NADP+ (R10122, EC 1.3.1.10). Catalysed by enoyl-[acyl-carrier protein] reductase I: fabI.
(10) Pimeloyl-[acyl-carrier protein] methyl ester <=> Pimeloyl-[acyl-carrier protein]. Pimeloyl-[acyl-carrier protein] methyl ester + H2O <=> Pimeloyl-[acyl-carrier protein] + Methanol (R09725, EC 3.1.1.85). Catalysed by pimeloyl-[acyl-carrier protein] methyl ester esterase: bioH (STM3509).

## Reaction sequence 16
(1) GTP <=> 2,5-Diamino-6-(5-phospho-D-ribosylamino)pyrimidin-4(3H)-one. GTP + 4 H2O <=> Formate + 2,5-Diamino-6-(5-phospho-D-ribosylamino)pyrimidin-4(3H)-one + 2 Orthophosphate (R00425, EC 3.5.4.25). Catalysed by GTP cyclohydrolase II: ribA (STM1711).
(2) 2,5-Diamino-6-(5-phospho-D-ribosylamino)pyrimidin-4(3H)-one <=> 5-Amino-6-(5'-phosphoribosylamino)uracil. 2,5-Diamino-6-(5-phospho-D-ribosylamino)pyrimidin-4(3H)-one + H2O <=> 5-Amino-6-(5'-phosphoribosylamino)uracil + Ammonia (R03459, EC 3.5.4.26). Catalysed by diaminohydroxyphosphoribosylaminopyrimidine deaminase / 5-amino-6-(5-phosphoribosylamino)uracil reductase: ribD (STM0416).
(3) 5-Amino-6-(5'-phosphoribosylamino)uracil <=> 5-Amino-6-(5'-phospho-D-ribitylamino)uracil. 5-Amino-6-(5'-phospho-D-ribitylamino)uracil + NADP+ <=> 5-Amino-6-(5'-phosphoribosylamino)uracil + NADPH + H+ (R03458, EC 1.1.1.193). Catalysed by diaminohydroxyphosphoribosylaminopyrimidine deaminase / 5-amino-6-(5-phosphoribosylamino)uracil reductase: ribD.

This pathway is Metabolic pathways - Salmonella enterica subsp. enterica serovar Typhimurium LT2.
KEGG pathway stm01100
